Cardiolipin Biosynthesis CL(i-15:0/18:0/18:2(9Z,11Z)/19:0) (SMP0320710)

Organism: Mus musculus
Category: Metabolite Pathway / Metabolic

Reactions among these elements:
1. Dihydroxyacetone phosphate + NADH => Glycerol 3-phosphate + NAD; catalyst: Glycerol-3-phosphate dehydrogenase [NAD(+)], cytoplasmic (Gpd1)
2. Isopentadecanoyl-CoA + Glycerol 3-phosphate => Coenzyme A + LysoPA(i-15:0/0:0); catalyst: Glycerol-3-phosphate acyltransferase

Proteins:
Glycerol-3-phosphate dehydrogenase [NAD(+)], cytoplasmic (Gpd1, P13707); Glycerol-3-phosphate dehydrogenase [NAD(+)], cytoplasmic (Gpd1, Q5DTS5); 1-Acyl-sn-glycerol-3-phosphate acyltransferase epsilon (Agpat5, Q9D1E8); 1-acyl-sn-glycerol-3-phosphate acyltransferase epsilon (Agpat5, Q8CGN6); Phosphatidate cytidylyltransferase 2 (Cds2, Q99L43); Phosphatidate cytidylyltransferase 2 (Cds2, Q6NSU1); CDP-diacylglycerol--glycerol-3-phosphate 3-phosphatidyltransferase, mitochondrial (Pgs1, Q8BHF7); CDP-diacylglycerol--glycerol-3-phosphate 3-phosphatidyltransferase, mitochondrial (Pgs1, Q8R4R7); Phosphatidylglycerophosphatase and protein-tyrosine phosphatase 1 (Ptpmt1, Q66GT5); Phosphatidylglycerophosphatase and protein-tyrosine phosphatase 1 (Ptpmt1, Q9D622); Glycerol-3-phosphate acyltransferase; Cardiolipin synthase

Genes in the diagram:
Gpam, Crls1

Metabolites:
Coenzyme A; Cytidine monophosphate; Cytidine triphosphate; Dihydroxyacetone phosphate; Glycerol 3-phosphate; Hydrogen Ion; Isopentadecanoyl-CoA; LysoPA(i-15:0/0:0); NAD; NADH; PA(i-15:0/18:0); PG(16:0/16:0); Phosphate; Pyrophosphate; Stearoyl-CoA; Water

Description:
Cardiolipin (CL) is an important component of the inner mitochondrial membrane where it constitutes about 20% of the total lipid composition. It is essential for the optimal function of numerous enzymes that are involved in mitochondrial energy metabolism (Wikipedia). Cardiolipin biosynthesis occurs mainly in the mitochondria, but there also exists an alternative synthesis route for CDP-diacylglycerol that takes place in the endoplasmic reticulum. This second route may supplement this pathway. All membrane-localized enzymes are coloured dark green in the image. First, dihydroxyacetone phosphate (or glycerone phosphate) from glycolysis is used by the cytosolic enzyme glycerol-3-phosphate dehydrogenase [NAD(+)] to synthesize sn-glycerol 3-phosphate. Second, the mitochondrial outer membrane enzyme glycerol-3-phosphate acyltransferase esterifies an acyl-group to the sn-1 position of sn-glycerol 3-phosphate to form 1-acyl-sn-glycerol 3-phosphate (lysophosphatidic acid or LPA). Third, the enzyme 1-acyl-sn-glycerol-3-phosphate acyltransferase converts LPA into phosphatidic acid (PA or 1,2-diacyl-sn-glycerol 3-phosphate) by esterifying an acyl-group to the sn-2 position of the glycerol backbone. PA is then transferred to the inner mitochondrial membrane to continue cardiolipin synthesis. Fourth, magnesium-dependent phosphatidate cytidylyltransferase catalyzes the conversion of PA into CDP-diacylglycerol. Fifth, CDP-diacylglycerol--glycerol-3-phosphate 3-phosphatidyltransferase synthesizes phosphatidylglycerophosphate (PGP). Sixth, phosphatidylglycerophosphatase and protein-tyrosine phosphatase dephosphorylates PGP to form phosphatidylglycerol (PG). Last, cardiolipin synthase catalyzes the synthesis of cardiolipin by transferring a phosphatidyl group from a second CDP-diacylglycerol to PG. It requires a divalent metal cation cofactor.

References:
PMID 3027100, PMID 3755721, PMID 3015943, PMID 1721057, PMID 16682971, PMID 16141072